699034.5 (emmamglass/PATHGENN): Benzoate degradation
Organism: Clostridioides difficile BI1
5 reactions and 9 genes.
The model file names no subsystems; reactions are grouped by the subsystem or pathway that their identifiers have in BiGG, VMH, KEGG or MetaCyc, so a group may be only a fragment of its pathway.
Gene identifiers with a prefix, such as pnp:IJ22_48610, appear to be sequence matches in KEGG and can belong to other species.

reaction | equation | compartment | EC | gene rule | PMID
rxn01896_c: 2-Hydroxymuconate-Semialdehyde Formylhydrolase | 2-Hydroxymuconic semialdehyde + H2O → Formate + H+ + Oxopent-4-enoate | cytosol | 3.7.1.9 | pnp:IJ22_48610 | -
rxn02483_c: 4-Carboxymuconolactone carboxy-lyase | 4-Carboxymuconolactone + H+ → CO2 + 3-oxoadipate-enol-lactone | cytosol | 4.1.1.44 | mhu:Mhun_2735 or rsc:RCFBP_11121 | -
rxn02144_c: 4-Carboxymethylbut-3-en-4-olide enol-lactonohydrolase | 3-oxoadipate-enol-lactone + H2O ⇌ 3-Oxoadipate + H+ | cytosol | 3.1.1.24 | mett:CIT01_04380 or prt:AUC31_05655 or bcl:ABC1120 or play:DNR44_016215 | -
rxn15641_c: 2,5-Dihydro-5-oxofuran-2-acetate lyase (decyclizing) | cis,cis-Muconate + H+ ⇌ (+)-Muconolactone | cytosol | 5.5.1.1 | psuu:Psuf_018500 | -
rxn34632_c: (S)-3-Hydroxybutanoyl-CoA:NADP+ oxidoreductase | NADPH + H+ + Acetoacetyl-CoA ⇌ NADP + (S)-3-Hydroxybutyryl-CoA | cytosol | 1.1.1.157 | cdf:CD630_10580 | -

Genes: pnp:IJ22_48610, mett:CIT01_04380, prt:AUC31_05655, bcl:ABC1120, play:DNR44_016215, mhu:Mhun_2735, rsc:RCFBP_11121, psuu:Psuf_018500, cdf:CD630_10580